One subsystem of AGORA2 Escherichia coli O104 H4 str C227 11, a genome-scale metabolic model of Escherichia coli O104 H4 str C227 11, version 2.01: 23 reactions and 33 genes.

1. aconitase (half-reaction A, Citrate hydro-lyase), EC 4.2.1.3
   Citrate <-> cis-Aconitate + H2O  (cytosol)
   Genes: C22711_RS26840 and C22711_RS26840

2. aconitase (half-reaction B, Isocitrate hydro-lyase), EC 4.2.1.3
   cis-Aconitate + H2O <-> Isocitrate  (cytosol)
   Genes: C22711_RS26840 and C22711_RS26840

3. Isocitrate Dehydrogenase (NADP), EC 1.1.1.42
   Isocitrate + NADP+ -> 2-Oxoglutarate + CO2 + NADPH  (cytosol)
   Genes: 1048254.3.5004_7.peg

4. 2-oxoglutarate dehydrogenase, EC 1.2.4.2
   2-Oxoglutarate + H+ + Thiamine diphosphate -> 3-Carboxy-1-hydroxypropyl-ThPP + CO2  (cytosol)
   Genes: 1048254.3.3739_13.peg or 1048254.3.4359_11.peg or 1048254.3.4360_12.peg

5. 3-Carboxy-1-hydroxypropyl-ThPP:lipoamide, EC 1.2.4.2
   3-Carboxy-1-hydroxypropyl-ThPP + lipoamide <-> S-Succinyldihydrolipoamide + Thiamine diphosphate  (cytosol)
   Genes: 1048254.3.3739_13.peg or 1048254.3.4359_11.peg or 1048254.3.4360_12.peg

6. Isocitrate lyase, EC 4.1.3.1
   Isocitrate -> glyoxylate + Succinate  (cytosol)
   Genes: 1048254.3.3158_41.peg

7. succinate dehydrogenase
   FAD + Succinate -> FADH2 + Fumarate  (cytosol)

8. fumarate reductase, EC 1.3.99.1
   Fumarate + Menaquinol 8 -> Menaquinone 8 + Succinate  (cytosol)
   Genes: 1048254.3.3341_26.peg or 1048254.3.3342_24.peg

9. Malate dehydrogenase (menaquinone 8 as acceptor), EC 1.1.5.4
   L-malate + Menaquinone 8 -> Menaquinol 8 + Oxaloacetate  (cytosol)
   Genes: 1048254.3.1143_40.peg

10. Malate Dehydrogenase, EC 1.1.1.299, 1.1.1.37
   L-malate + NAD+ <-> H+ + NADH + Oxaloacetate  (cytosol)
   Genes: 1048254.3.2289_38.peg or 1048254.3.4491_38.peg

11. Oxaloacetate synthase, reversible, EC 2.3.3.1, 2.3.3.3, 4.1.3.7
   Citrate + CoA + H+ <-> Acetyl-CoA + H2O + Oxaloacetate  (cytosol)
   Genes: 1048254.3.4353.peg

12. phosphoenolpyruvate carboxykinase, EC 4.1.1.49
   ATP + Oxaloacetate -> ADP + CO2 + Phosphoenolpyruvate  (cytosol)
   Genes: C22711_RS18645

13. succinate dehydrogenase (irreversible) (menaquinone8)
   Menaquinone 8 + Succinate -> Fumarate + Menaquinol 8  (cytosol)
   Genes: 1048254.3.4355_29.peg or 1048254.3.4356_33.peg

14. fumarate reductase, EC 1.3.99.1
   2-Demethylmenaquinol 8 + Fumarate -> 2-Demethylmenaquinone 8 + Succinate  (cytosol)
   Genes: 1048254.3.3341_26.peg or 1048254.3.3342_24.peg

15. succinate dehydrogenase (irreversible), EC 1.3.5.2
   Ubiquinone-8 + Succinate -> Fumarate + Ubiquinol-8  (cytosol)
   Genes: 1048254.3.4355_29.peg or 1048254.3.4356_33.peg

16. fumarate reductase, EC 1.3.99.1
   Fumarate + Ubiquinol-8 -> Ubiquinone-8 + Succinate  (cytosol)

17. succinyl-CoA synthetase (ADP-forming), EC 6.2.1.5
   ATP + CoA + Succinate <-> ADP + phosphate + Succinyl-CoA  (cytosol)
   Genes: 1048254.3.4361_21.peg or 1048254.3.4362_20.peg

18. succinyl-CoA:enzyme N6-(dihydrolipoyl)lysine S-succinyltransferase, irreversible
   dihydrolipoamide + Succinyl-CoA -> S-Succinyldihydrolipoamide + CoA  (cytosol)
   Genes: 1048254.3.3739_13.peg or 1048254.3.4359_11.peg or 1048254.3.4360_12.peg

19. Fumarase, EC 4.2.1.2
   Fumarate + H2O <-> L-malate  (cytosol)
   Genes: 1048254.3.3275_34.peg or 1048254.3.3327_36.peg or 1048254.3.388_36.peg or 1048254.3.389_34.peg

20. Malate dehydrogenase (ubiquinone 8 as acceptor), EC 1.1.5.4
   L-malate + Ubiquinone-8 -> Oxaloacetate + Ubiquinol-8  (cytosol)
   Genes: 1048254.3.1143_40.peg

21. malic enzyme (NAD), EC 1.1.1.38
   L-malate + NAD+ -> CO2 + NADH + Pyruvate  (cytosol)
   Genes: WP_000433475.1 or C22711_RS22715

22. Citrate Lyase, EC 4.1.3.6
   Citrate -> Acetate + Oxaloacetate  (cytosol)
   Genes: C22711_RS04120 or C22711_RS04115 or C22711_RS04125

23. succinate dehyrdogenase, EC 1.3.99.1
   FADH2 + Ubiquinone-8 <-> FAD + Ubiquinol-8  (cytosol)
   Genes: ((C22711_RS08955 or C22711_RS04680 or WP_000775540.1) and (C22711_RS08960 or C22711_RS04685)) or C22711_RS04670 or C22711_RS04675

Subsystem: Citric acid cycle